Bifidobacterium longum infantis ATCC 15697 (SysBioengLab/iLR578): Peptide metabolism
Organism: Bifidobacterium longum subsp. infantis
18 reactions and 3 genes.

- L-alanyl-L-aspartate + H2O <=> L-alanine + L-aspartate(1-) in the cytosol. Hydrolysis of L-alanyl-L-aspartate (EC 3.4.11.23), encoded by Blon_1991 or Blon_2032 or Blon_0593.
- L-alanyl-L-glutamine + H2O <=> L-alanine + L-glutamine in the cytosol. Hydrolysis of L-alanyl-L-glutamine (EC 3.4.11.23), encoded by Blon_1991 or Blon_2032 or Blon_0593.
- L-alanyl-L-glutamate + H2O <=> L-alanine + L-glutamate(1-) in the cytosol. Hydrolysis of L-alanyl-L-glutamate (EC 3.4.11.23), encoded by Blon_1991 or Blon_2032 or Blon_0593.
- L-alanylglycine + H2O <=> L-alanine + Glycine in the cytosol. Hydrolysis of L-alanylglycine (EC 3.4.11.23), encoded by Blon_1991 or Blon_2032 or Blon_0593.
- L-alanyl-L-histidine + H2O <=> L-alanine + L-histidine in the cytosol. Hydrolysis of L-alanyl-L-histidine (EC 3.4.11.23), encoded by Blon_1991 or Blon_2032 or Blon_0593.
- L-alanyl-L-leucine + H2O <=> L-alanine + L-leucine in the cytosol. Hydrolysis of L-alanyl-L-leucine (EC 3.4.11.23), encoded by Blon_1991 or Blon_2032 or Blon_0593.
- L-alanyl-L-threonine + H2O <=> L-alanine + L-threonine in the cytosol. Hydrolysis of L-alanyl-L-threonine (EC 3.4.11.23), encoded by Blon_1991 or Blon_2032 or Blon_0593.
- H2O + L-methionyl-L-alanine <=> L-alanine + L-methionine in the cytosol. Hydrolysis of L-methionyl-L-alanine (EC 3.4.11.23), encoded by Blon_1991 or Blon_2032 or Blon_0593.
- Glycyl-L-methionine + H2O <=> Glycine + L-methionine in the cytosol. Hydrolysis of Glycyl-L-methionine (EC 3.4.11.23), encoded by Blon_1991 or Blon_2032 or Blon_0593.
- Glycyl-L-asparagine + H2O <=> L-asparagine + Glycine in the cytosol. Hydrolysis of Glycyl-L-asparagine (EC 3.4.11.23), encoded by Blon_1991 or Blon_2032 or Blon_0593.
- Glycyl-L-aspartate + H2O <=> L-aspartate(1-) + Glycine in the cytosol. Hydrolysis of Glycyl-L-aspartate (EC 3.4.11.23), encoded by Blon_1991 or Blon_2032 or Blon_0593.
- Glycyl-L-glutamine + H2O <=> L-glutamine + Glycine in the cytosol. Hydrolysis of Glycyl-L-glutamine (EC 3.4.11.23), encoded by Blon_1991 or Blon_2032 or Blon_0593.
- Glycyl-L-glutamate + H2O <=> L-glutamate(1-) + Glycine in the cytosol. Hydrolysis of Glycyl-L-glutamate (EC 3.4.11.23), encoded by Blon_1991 or Blon_2032 or Blon_0593.
- Glycylleucine + H2O <=> Glycine + L-leucine in the cytosol. Hydrolysis of Glycylleucine (EC 3.4.11.2), encoded by Blon_1991 or Blon_2032 or Blon_0593.
- Glycylphenylalanine + H2O <=> Glycine + L-phenylalanine in the cytosol. Hydrolysis of Glycylphenylalanine (EC 3.4.11.2), encoded by Blon_1991 or Blon_2032 or Blon_0593.
- Glycylproline + H2O <=> Glycine + L-proline in the cytosol. Hydrolysis of Prolylglycine (EC 3.4.13.18), encoded by Blon_1991 or Blon_2032 or Blon_0593.
- Glycyl-L-tyrosine + H2O <=> Glycine + L-tyrosine in the cytosol. Hydrolysis of Glycyl-L-tyrosine (EC 3.4.11.23), encoded by Blon_1991 or Blon_2032 or Blon_0593.
- Gly-Cys + H2O => L-cysteine + Glycine in the cytosol. Gly-Cys aminopeptidase, encoded by Blon_1991 or Blon_2032 or Blon_0593.